Pathway: Riboflavin metabolism - Francisella tularensis subsp. tularensis NE061598
KEGG pathway ftr00740
Organism: Francisella tularensis subsp. tularensis NE061598 (Prokaryotes > Bacteria > other Gammaproteobacteria > Francisella)
Genes are placed on KEGG's reference pathway by orthology. The organism may not use every step.
Class: Metabolism > Metabolism of cofactors and vitamins

## Riboflavin biosynthesis, plants and bacteria, GTP => riboflavin/FMN/FAD (module M00125, partly present)
1. GTP => 2,5-Diamino-6-(5-phospho-D-ribosylamino)pyrimidin-4(3H)-one. GTP + 4 H2O <=> Formate + 2,5-Diamino-6-(5-phospho-D-ribosylamino)pyrimidin-4(3H)-one + 2 Orthophosphate (R00425, EC 3.5.4.25). Catalysed by 3,4-dihydroxy 2-butanone 4-phosphate synthase / GTP cyclohydrolase II: NE061598_09430.
2. 2,5-Diamino-6-(5-phospho-D-ribosylamino)pyrimidin-4(3H)-one => 5-Amino-6-(5'-phosphoribosylamino)uracil. 2,5-Diamino-6-(5-phospho-D-ribosylamino)pyrimidin-4(3H)-one + H2O <=> 5-Amino-6-(5'-phosphoribosylamino)uracil + Ammonia (R03459, EC 3.5.4.26). Catalysed by diaminohydroxyphosphoribosylaminopyrimidine deaminase / 5-amino-6-(5-phosphoribosylamino)uracil reductase: NE061598_09420.
3. 5-Amino-6-(5'-phosphoribosylamino)uracil => 5-Amino-6-(5'-phospho-D-ribitylamino)uracil. 5-Amino-6-(5'-phospho-D-ribitylamino)uracil + NADP+ <=> 5-Amino-6-(5'-phosphoribosylamino)uracil + NADPH + H+ (R03458, EC 1.1.1.193). Catalysed by diaminohydroxyphosphoribosylaminopyrimidine deaminase / 5-amino-6-(5-phosphoribosylamino)uracil reductase: NE061598_09420.
4. 5-Amino-6-(5'-phospho-D-ribitylamino)uracil => 5-Amino-6-(1-D-ribitylamino)uracil. Reaction R07280. No gene is listed for this step.
5. New starting compound: D-Ribulose 5-phosphate => L-3,4-Dihydroxybutan-2-one 4-phosphate. D-Ribulose 5-phosphate <=> L-3,4-Dihydroxybutan-2-one 4-phosphate + Formate (R07281, EC 4.1.99.12). Catalysed by 3,4-dihydroxy 2-butanone 4-phosphate synthase / GTP cyclohydrolase II: NE061598_09430.
6. 5-Amino-6-(1-D-ribitylamino)uracil + L-3,4-Dihydroxybutan-2-one 4-phosphate => 6,7-Dimethyl-8-(D-ribityl)lumazine. 5-Amino-6-(1-D-ribitylamino)uracil + L-3,4-Dihydroxybutan-2-one 4-phosphate <=> 6,7-Dimethyl-8-(D-ribityl)lumazine + 2 H2O + Orthophosphate (R04457, EC 2.5.1.78). Catalysed by 6,7-dimethyl-8-ribityllumazine synthase: NE061598_09435.
7. 6,7-Dimethyl-8-(D-ribityl)lumazine => Riboflavin. 2 6,7-Dimethyl-8-(D-ribityl)lumazine <=> Riboflavin + 5-Amino-6-(1-D-ribitylamino)uracil (R00066, EC 2.5.1.9). Catalysed by riboflavin synthase: NE061598_09425.
8. Riboflavin => FMN. ATP + Riboflavin <=> ADP + FMN (R00549, EC 2.7.1.26). Catalysed by riboflavin kinase / FMN adenylyltransferase: NE061598_05245.
9. FMN => FAD. ATP + FMN <=> Diphosphate + FAD (R00161, EC 2.7.7.2). Catalysed by riboflavin kinase / FMN adenylyltransferase: NE061598_05245.
